One subsystem of Generated by homology with MetaCyc database (JunGeng/Microbiota-D3), a genome-scale metabolic model of Blautia hansenii DSM 20583: 3 reactions and 3 genes.

reaction | equation | compartment | EC | gene rule | PMID
ornithine aminotransferase;ornithine delta-transaminase;ornithine delta-aminotransferase;ornithine-delta-aminotransferase | 2-oxoglutarate + L-ornithine ⇌ L-glutamate + L-glutamate-5-semialdehyde | system | 2.6.1.13 | CGC63_RS10815 [WP_003019851.1] | -
glutamate 5-kinase;gamma-glutamyl kinase | ATP + L-glutamate → ADP + gamma-L-glutamyl 5-phosphate | system | 2.7.2.11 | proB [WP_004221816.1] or CGC63_RS03270 [WP_009247078.1] | -
glutamate-5-semialdehyde dehydrogenase;gamma-glutamyl phosphate reductase | gamma-L-glutamyl 5-phosphate + NADPH + H+ → L-glutamate-5-semialdehyde + NADP+ + phosphate | system | 1.2.1.41 | CGC63_RS03270 [WP_009247078.1] | -

Genes: CGC63_RS03270, proB, CGC63_RS10815

Subsystem: L-Ndelta-acetylornithine biosynthesis